Fatty acid synthesis in an organism or community that the file does not name
Subsystem of Strepto (27410/group-assignment-2021-Group-69420-lycopene-production-in-S.cerevisiae), a genome-scale metabolic model of an organism or community that the file does not name. It holds 15 reactions and 11 genes.
The model file names no subsystems; reactions are grouped by the subsystem or pathway that their identifiers have in BiGG, VMH, KEGG or MetaCyc, so a group may be only a fragment of its pathway.

1. Fatty acid biosynthesis (n-C10:0) (C100SN)
   Acetoacetyl-ACP + 11 H+ + 3 Malonyl-[acyl-carrier protein] + 8 Nicotinamide adenine dinucleotide phosphate - reduced -> 3 Acyl carrier protein + 3 CO2 + Decanoyl-ACP (n-C10:0ACP) + 4 H2O + 8 Nicotinamide adenine dinucleotide phosphate  (cytosol)
   Genes: (WP_003976251.1 and WP_003976991.1 and WP_011028856.1) or (WP_003976251.1 and WP_003977216.1 and WP_011028856.1)

2. Fatty acid biosynthesis (n-C12:0) (FASC120ACP)
   Decanoyl-ACP (n-C10:0ACP) + 3 H+ + Malonyl-[acyl-carrier protein] + 2 Nicotinamide adenine dinucleotide phosphate - reduced -> Acyl carrier protein + CO2 + Dodecanoyl-ACP (n-C12:0ACP) + H2O + 2 Nicotinamide adenine dinucleotide phosphate  (cytosol)
   Genes: (WP_003976251.1 and WP_003976991.1 and WP_011028856.1) or (WP_003976251.1 and WP_003977216.1 and WP_011028856.1)

3. Fatty acid biosynthesis (n-C14:0) (FASC140ACP)
   Dodecanoyl-ACP (n-C12:0ACP) + 3 H+ + Malonyl-[acyl-carrier protein] + 2 Nicotinamide adenine dinucleotide phosphate - reduced -> Acyl carrier protein + CO2 + H2O + Myristoyl-ACP (n-C14:0ACP) + 2 Nicotinamide adenine dinucleotide phosphate  (cytosol)
   Genes: (WP_003976251.1 and WP_003976991.1 and WP_011028856.1) or (WP_003976251.1 and WP_003977216.1 and WP_011028856.1)

4. Fatty acid biosynthesis (n-C16:0) (FASC160ACP)
   3 H+ + Malonyl-[acyl-carrier protein] + Myristoyl-ACP (n-C14:0ACP) + 2 Nicotinamide adenine dinucleotide phosphate - reduced -> Acyl carrier protein + CO2 + H2O + 2 Nicotinamide adenine dinucleotide phosphate + Palmitoyl-ACP (n-C16:0ACP)  (cytosol)
   Genes: (WP_003976251.1 and WP_003976991.1 and WP_011028856.1) or (WP_003976251.1 and WP_003977216.1 and WP_011028856.1)

5. Fatty acid biosynthesis (n-C18:0) (FASC180ACP)
   3 H+ + Malonyl-[acyl-carrier protein] + 2 Nicotinamide adenine dinucleotide phosphate - reduced + Palmitoyl-ACP (n-C16:0ACP) -> Acyl carrier protein + CO2 + H2O + 2 Nicotinamide adenine dinucleotide phosphate + Octadecanoyl-ACP (n-C18:0ACP)  (cytosol)
   Genes: (WP_003976251.1 and WP_003976991.1 and WP_011028856.1) or (WP_003976251.1 and WP_003977216.1 and WP_011028856.1)

6. Fatty acid biosynthesis (n-C20:0) (FASC200ACP)
   3 H+ + Malonyl-[acyl-carrier protein] + 2 Nicotinamide adenine dinucleotide phosphate - reduced + Octadecanoyl-ACP (n-C18:0ACP) -> Acyl carrier protein + CO2 + H2O + 2 Nicotinamide adenine dinucleotide phosphate + Eicosanoyl-ACP (n-C20:0)  (cytosol)
   Genes: (WP_003976251.1 and WP_003976991.1 and WP_011028856.1) or (WP_003976251.1 and WP_003977216.1 and WP_011028856.1)

7. Fatty acid biosynthesis (n-C18:1) (FASC181ACP)
   2 H+ + Malonyl-[acyl-carrier protein] + Nicotinamide adenine dinucleotide phosphate - reduced + Palmitoyl-ACP (n-C16:0ACP) -> Acyl carrier protein + CO2 + H2O + Nicotinamide adenine dinucleotide phosphate + Cis-octadec-11-enoyl-[acyl-carrier protein] (n-C18:1)  (cytosol)
   Genes: (WP_003976251.1 and WP_003976991.1 and WP_011028856.1) or (WP_003976251.1 and WP_003977216.1 and WP_011028856.1)

8. KAS HP2 (KAS_HP2)
   2 H+ + Malonyl-[acyl-carrier protein] + Nicotinamide adenine dinucleotide phosphate - reduced + Palmitoyl-ACP (n-C16:0ACP) -> (R)-3-Hydroxyoctadecanoyl-[acyl-carrier protein] + Acyl carrier protein + CO2 + Nicotinamide adenine dinucleotide phosphate  (cytosol)
   Genes: WP_011029480.1 or (WP_003976251.1 and WP_003976991.1 and WP_011028856.1) or (WP_003976251.1 and WP_003977216.1 and WP_011028856.1)

9. Fatty acid biosynthesis (n-C16:1) (FASC161ACP)
   2 H+ + Malonyl-[acyl-carrier protein] + Myristoyl-ACP (n-C14:0ACP) + Nicotinamide adenine dinucleotide phosphate - reduced -> Acyl carrier protein + CO2 + H2O + Cis-hexadec-9-enoyl-[acyl-carrier protein] (n-C16:1) + Nicotinamide adenine dinucleotide phosphate  (cytosol)
   Genes: (WP_003976251.1 and WP_003976991.1 and WP_011028856.1) or (WP_003976251.1 and WP_003977216.1 and WP_011028856.1)

10. KAS HP (KAS_HP)
   2 H+ + Malonyl-[acyl-carrier protein] + Myristoyl-ACP (n-C14:0ACP) + Nicotinamide adenine dinucleotide phosphate - reduced -> R-3-hydroxypalmitoyl-[acyl-carrier protein] + Acyl carrier protein + CO2 + Nicotinamide adenine dinucleotide phosphate  (cytosol)
   Genes: (WP_003976251.1 and WP_003976991.1 and WP_011028856.1) or (WP_003976251.1 and WP_003977216.1 and WP_011028856.1)

11. Fatty acid biosynthesis (n-C14:1) (FASC141ACP)
   Dodecanoyl-ACP (n-C12:0ACP) + 2 H+ + Malonyl-[acyl-carrier protein] + Nicotinamide adenine dinucleotide phosphate - reduced -> Acyl carrier protein + CO2 + H2O + Nicotinamide adenine dinucleotide phosphate + Cis-tetradec-7-enoyl-[acyl-carrier protein] (n-C14:1)  (cytosol)
   Genes: (WP_003976251.1 and WP_003976991.1 and WP_011028856.1) or (WP_003976251.1 and WP_003977216.1 and WP_011028856.1)

12. C180SN
   Acetoacetyl-ACP + 23 H+ + 7 Malonyl-[acyl-carrier protein] + 16 Nicotinamide adenine dinucleotide phosphate - reduced -> 7 Acyl carrier protein + 7 CO2 + 8 H2O + 16 Nicotinamide adenine dinucleotide phosphate + Octadecanoyl-ACP (n-C18:0ACP)  (cytosol)
   Genes: WP_011029480.1

13. B-ketoacyl synthetase (octadecanoate) (KAS13), EC 2.3.1.41
   Acetyl-CoA + 23 H+ + 8 Malonyl-CoA + 16 Nicotinamide adenine dinucleotide phosphate - reduced -> 8 CO2 + 9 Coenzyme A + 7 H2O + 16 Nicotinamide adenine dinucleotide phosphate + Octadecanoate (n-C18:0)  (cytosol)
   Genes: (WP_003975567.1 and WP_011030513.1) or (WP_011026946.1 and WP_011027734.1 and WP_011028323.1) or (WP_011027734.1 and WP_011028323.1 and WP_011030514.1)

14. B-ketoacyl synthetase (n-C18:1) (KAS17)
   Acetyl-CoA + 22 H+ + 8 Malonyl-CoA + 15 Nicotinamide adenine dinucleotide phosphate - reduced -> 8 CO2 + 9 Coenzyme A + 7 H2O + 15 Nicotinamide adenine dinucleotide phosphate + Octadecenoate (n-C18:1)  (cytosol)
   Genes: (WP_003975567.1 and WP_011030513.1) or (WP_011026946.1 and WP_011027734.1 and WP_011028323.1) or (WP_011027734.1 and WP_011028323.1 and WP_011030514.1)

15. B-ketoacyl synthetase (n-C16:1) (KAS7)
   Acetyl-CoA + 19 H+ + 7 Malonyl-CoA + 13 Nicotinamide adenine dinucleotide phosphate - reduced -> 7 CO2 + 8 Coenzyme A + 6 H2O + Hexadecenoate (n-C16:1) + 13 Nicotinamide adenine dinucleotide phosphate  (cytosol)
   Genes: (WP_003975567.1 and WP_011030513.1) or (WP_011026946.1 and WP_011027734.1 and WP_011028323.1) or (WP_011027734.1 and WP_011028323.1 and WP_011030514.1)